One subsystem of Armatimonadota (hariszaf/metabolic_toy_model), a genome-scale metabolic model of an organism or community that the file does not name: 12 reactions and 11 genes.
The model file names no subsystems; reactions are grouped by the subsystem or pathway that their identifiers have in BiGG, VMH, KEGG or MetaCyc, so a group may be only a fragment of its pathway.

1. phosphoenolpyruvate:D-arabinose-5-phosphate C-(1-carboxyvinyl)transferase (phosphate-hydrolysing, 2-carboxy-2-oxoethyl-forming), EC 2.5.1.55, 4.1.2.16
   H2O + Phosphoenolpyruvate + D-Arabinose5-phosphate => Phosphate + 3-Deoxy-D-manno-octulosonate8-phosphate  (cytosol)
   Genes: ENSB:HZtSOlztNmR6CyH

2. ATP:D-glycero-beta-D-manno-heptose 1-phosphate adenylyltransferase, EC 2.7.7.70
   ATP + D-Glycero-D-manno-heptose1-phosphate => PPi + ADP-D-glycero-D-manno-heptose  (cytosol)
   Genes: ENSB:TC2ZU2lQY9JCGis or ENSB:WrHWdRnIxMa1bMC or ENSB:TC2ZU2lQY9JCGis or ENSB:WrHWdRnIxMa1bMC

3. (3R)-3-hydroxymyristoyl-[acyl-carrier protein]:UDP-3-O-[(3R)-3-hydroxymyristoyl]-alpha-D-glucosamine N-acetyltransferase, EC 2.3.1.191
   UDP-3-O-(beta-hydroxymyristoyl)-D-glucosamine + HMA => UDP-2,3-bis(3-hydroxytetradecanoyl)glucosamine + ACP  (cytosol)
   Genes: ENSB:ULNVIS2xqF8GiTf

4. UDP-2,3-bis(3-hydroxytetradecanoyl)glucosamine:2,3-bis-(3-hydroxytetradecanoyl)-alpha-D-glucosaminyl-1-phosphate 2,3-bis(3-hydroxytetradecanoyl)-glucosaminyltransferase, EC 2.4.1.182
   UDP-2,3-bis(3-hydroxytetradecanoyl)glucosamine + Lipid X <=> UDP + Lipid A disaccharide  (cytosol)
   Genes: ENSB:FxU2Czc84utRUo9

5. ATP:2,3,2',3'-tetrakis(3-hydroxytetradecanoyl)-D-glucosaminyl-beta-D-1,6-glucosaminyl-alpha-phosphate 4-O'-phosphotransferase, EC 2.7.1.130
   ATP + Lipid A disaccharide => ADP + H+ + Lipid IV(A)  (cytosol)
   Genes: ENSB:G2dZt-oL3xdzpXH

6. CMP-3-deoxy-D-manno-oct-2-ulosonate:lipid IVA 3-deoxy-D-manno-oct-2-ulosonate transferase, EC 2.4.99.12
   CMP-KDO + Lipid IV(A) <=> CMP + H+ + KDO-lipid IV(A)  (cytosol)
   Genes: ENSB:4o6kPWICC-ZDxnm

7. CMP-3-deoxy-D-manno-oct-2-ulosonate:(KDO)-lipid IVA 3-deoxy-D-manno-oct-2-ulosonate transferase, EC 2.4.99.13
   CMP-KDO + KDO-lipid IV(A) <=> CMP + H+ + kdo2-lipid iva  (cytosol)
   Genes: ENSB:4o6kPWICC-ZDxnm

8. D-glycero-beta-D-manno-heptose-7-phosphate aldose-ketose-isomerase, EC 5.3.1.28
   Sedoheptulose7-phosphate <=> D-Glycero-D-manno-heptose7-phosphate  (cytosol)
   Genes: ENSB:_mdmMIgatosVzWh

9. ATP:D-glycero-beta-D-manno-heptose 7-phosphate 1-phosphotransferase, EC 2.7.1.167
   ATP + D-Glycero-D-manno-heptose7-phosphate => ADP + H+ + D-Glycero-D-manno-heptose1-7-bisphosphate  (cytosol)
   Genes: ENSB:TC2ZU2lQY9JCGis or ENSB:WrHWdRnIxMa1bMC or ENSB:TC2ZU2lQY9JCGis or ENSB:WrHWdRnIxMa1bMC

10. CTP:3-deoxy-D-manno-octulosonate cytidylyltransferase, EC 2.7.7.38
   CTP + KDO => PPi + H+ + CMP-KDO  (cytosol)
   Genes: ENSB:ruvKDG7yHXz1s7n

11. (R)-3-Hydroxytetradecanoly-[acyl-carrier-protein]:UDP-N-acetyl-glucosamine 3-O-(3-hydroxytetradecanoyl)transferase, EC 2.3.1.129
   UDP-N-acetylglucosamine + H+ + HMA => UDP-3-O-(beta-hydroxymyristoyl)-N-acetylglucosamine + ACP  (cytosol)
   Genes: ENSB:VOYKjfG-TTq2HT7 or ENSB:fRWvIAsXO8zme6X

12. D-glycero-alpha-D-manno-heptose 7-phosphate aldose-ketose-isomerase, EC 5.3.1.28
   Sedoheptulose7-phosphate <=> (5R)-5-[(1R)-1-hydroxy-2-(phosphonatooxy)ethyl]-alpha-D-lyxopyranose  (cytosol)
   Genes: ENSB:_mdmMIgatosVzWh

Genes: ENSB:G2dZt-oL3xdzpXH, ENSB:HZtSOlztNmR6CyH, ENSB:TC2ZU2lQY9JCGis, ENSB:WrHWdRnIxMa1bMC, ENSB:FxU2Czc84utRUo9, ENSB:ULNVIS2xqF8GiTf, ENSB:_mdmMIgatosVzWh, ENSB:ruvKDG7yHXz1s7n, ENSB:4o6kPWICC-ZDxnm, ENSB:VOYKjfG-TTq2HT7, ENSB:fRWvIAsXO8zme6X

Subsystem: Lipopolysaccharide biosynthesis